pseudomodel (karthik1290/Metrec): Cofactor and Prosthetic Group Biosynthesis
Organism: Pseudomonas aeruginosa PAO1
4 reactions and 4 genes.

- H+ + Pyruvate + Glyceraldehyde 3-phosphate → CO2 + 1-deoxy-D-xylulose 5-phosphate in the cytoplasm or cytosol. 1-deoxy-D-xylulose 5-phosphate synthase (EC 2.2.1.7), encoded by dxs [PA4044].
- ATP + GTP → H+ + AMP + Guanosine 3'-diphosphate 5'-triphosphate in the cytoplasm or cytosol. GTP diphosphokinase (EC 2.7.6.5), encoded by relA [PA0934].
- 2-phospho-4-(cytidine 5'-diphospho)-2-C-methyl-D-erythritol → CMP + 2-C-methyl-D-erythritol 2,4-cyclodiphosphate in the cytoplasm or cytosol. 2-C-methyl-D-erythritol 2,4-cyclodiphosphate synthase (EC 4.6.1.12), encoded by ygbB [PA3627].
- H+ + CTP + 2-C-methyl-D-erythritol 4-phosphate → Diphosphate + 4-(cytidine 5'-diphospho)-2-C-methyl-D-erythritol in the cytoplasm or cytosol. 2-C-methyl-D-erythritol 4-phosphate cytidylyltransferase (EC 2.7.7.60), encoded by ygbP [PA3633].

Genes: dxs, relA, ygbB, ygbP